One subsystem of SRR9221904.asm1 (Gibbons-Lab/2021_microbiome_course_data), a genome-scale metabolic model of an organism or community that the file does not name: 8 reactions and 1 gene.
The model file names no subsystems; reactions are grouped by the subsystem or pathway that their identifiers have in BiGG, VMH, KEGG or MetaCyc, so a group may be only a fragment of its pathway.

- H2O + NADH -> (R)-NADHX in the cytosol. NADH hydratase, encoded by k79_101_85 (can also be spontaneous).
- Adenosine 5'-(3-{5-[(2S)-5-carbamoyl-2-hydroxy-3,4-dihydropyridin-1-yl]-5-deoxy-?-D-ribofuranosyl} dihydrogen diphosphate) <-> (R)-NADHX in the cytosol. NADHX epimerase, no gene assigned.
- H2O + NADH -> Adenosine 5'-(3-{5-[(2S)-5-carbamoyl-2-hydroxy-3,4-dihydropyridin-1-yl]-5-deoxy-?-D-ribofuranosyl} dihydrogen diphosphate) in the cytosol. NADH hydratase, encoded by k79_101_85 (can also be spontaneous).
- ADP + Adenosine 5'-(3-{5-[(2S)-5-carbamoyl-2-hydroxy-3,4-dihydropyridin-1-yl]-5-deoxy-?-D-ribofuranosyl} dihydrogen diphosphate) -> AMP + H+ + NADH + Phosphate in the cytosol. NADHX dehydratase, no gene assigned.
- H2O + NADPH -> (R)-NADPHX in the cytosol. NADPH hydratase, encoded by k79_101_85 (can also be spontaneous).
- (R)-NADPHX <-> (S)-NADPHX in the cytosol. NADPHX epimerase, no gene assigned.
- ADP + (S)-NADPHX -> AMP + H+ + NADPH + Phosphate in the cytosol. NADPHX dehydratase, no gene assigned.
- H2O + NADPH -> (S)-NADPHX in the cytosol. NADPH hydratase, encoded by k79_101_85 (can also be spontaneous).

Subsystem: Metabolite Repair